One subsystem of model_modified (SysBioChalmers/EnzymeConstrained_humanModels), a genome-scale metabolic model of Homo sapiens: 22 reactions and 21 genes.

- prostaglandin H2 => thromboxane A2 in the endoplasmic reticulum. HMR_1313 (EC 5.3.99.5), encoded by TBXAS1. PMID 7925341, 11465543.
- H2O + prostaglandin A2 <=> prostaglandin E2 in the cytosol. HMR 1321 (EC 4.2.1.-), encoded by RPP14. PMID 10200320, 234423.
- 12(S)-HHT + malonic-dialdehyde <=> prostaglandin H2 in the cytosol. HMR_1339 (EC 5.3.99.5), encoded by TBXAS1. PMID 6812567, 6440597, 11097184.
- prostaglandin H2 => prostaglandin E2 in the cytosol. HMR_1312 (EC 5.3.99.3), encoded by PTGES3 or PTGES2. PMID 10922363.
- 15-oxo-prostaglandin E2-glyceryl ester + H+ + NADPH <=> NADP+ + prostaglandin-PGE2-glyceryl ester in the cytosol. HMR_1344 (EC 1.1.1.141), encoded by HPGD.
- 2-arachidonoylglycerol + H2O <=> arachidonate + glycerol + H+ in the cytosol. HMR_1347 (EC 3.5.1.99), encoded by FAAH. PMID 12023533, 11585048.
- arachidonate + ethanolamine => anandamide + H2O in the cytosol. HMR_1346 (EC 3.5.1.99), encoded by FAAH. PMID 11585048, 12023533, 12060782.
- GSH + prostaglandin A2 <=> S-(PGA2)-glutathione in the cytosol. HMR_1370 (EC 2.5.1.18), encoded by MGST1 or GSTO2 or GSTP1 or MGST2 or GSTZ1 or GSTM1 or MGST3 or GSTO1 or GSTM4 or GSTA4 or GSTK1 or GSTM2. PMID 9755286.
- 15-deoxy-prostaglandin J2 + H2O <=> prostaglandin J2 in the cytosol. HMR_1375, no gene assigned. PMID 10200320, 8521498, 11786541.
- H2O + prostaglandin J2 <=> prostaglandin D2 in the cytosol. HMR 1332, no gene assigned. PMID 9755286, 10200320, 11786541, 8521498.
- H+ + NADPH + prostaglandin D2 <=> NADP+ + prostaglandin F2alpha in the cytosol. (5Z, 13E)- (15S)-9Alpha, 11Alpha, 15-Trihydroxyprosta-5, 13-Dienoate:NADP+ 11-Oxidoreductase (EC 1.1.1.188), encoded by AKR1C3.
- NAD+ + prostaglandin F2alpha => H+ + NADH + prostaglandin H2 in the cytosol. HMR 1325 (EC 1.1.1.188), encoded by AKR1C3.
- NADP+ + prostaglandin F2alpha => H+ + NADPH + prostaglandin H2 in the cytosol. HMR_1326 (EC 1.1.1.188), encoded by AKR1C3. PMID 12543809, 7948008.
- NADP+ + prostaglandin F2alpha => H+ + NADPH + prostaglandin E2 in the cytosol. HMR_1327 (EC 1.1.1.184, 1.1.1.189), encoded by DHRS4 or CBR3 or AKR1C3.
- GSH + prostaglandin J2 <=> S-(PGJ2)-glutathione in the cytosol. HMR_1367 (EC 1.1.1.188, 2.5.1.18), encoded by MGST1 or GSTO2 or GSTP1 or MGST2 or GSTZ1 or GSTM1 or MGST3 or GSTO1 or GSTM4 or GSTA4 or AKR1C3 or GSTK1 or GSTM2. PMID 9755286.
- delta-12-prostaglandin J2 + GSH <=> S-(9-deoxy-delta9,12-PGD2)-glutathione in the cytosol. HMR_1379 (EC 2.5.1.18), encoded by MGST1 or GSTO2 or GSTP1 or MGST2 or GSTZ1 or GSTM1 or MGST3 or GSTO1 or GSTM4 or GSTA4 or GSTK1 or GSTM2. PMID 9755286.
- H+ + NADPH + S-(9-deoxy-delta9,12-PGD2)-glutathione <=> NADP+ + S-(11-OH-9-deoxy-delta9,12-PGD2)-glutathione in the cytosol. HMR_1382 (EC 1.1.1.188), encoded by AKR1C3. PMID 9755286.
- 9-deoxy-delta12-PGD2 + GSH <=> S-(9-deoxy-delta12-PGD2)-glutathione in the cytosol. HMR_1384 (EC 2.5.1.18), encoded by MGST1 or GSTO2 or GSTP1 or MGST2 or GSTZ1 or GSTM1 or MGST3 or GSTO1 or GSTM4 or GSTA4 or GSTK1 or GSTM2. PMID 9755286.
- H+ + NADPH + S-(9-deoxy-delta12-PGD2)-glutathione <=> NADP+ + S-(11-hydroxy-9-deoxy-delta12-PGD2)-glutathione in the cytosol. HMR_1387 (EC 1.1.1.188), encoded by AKR1C3. PMID 9755286.
- H2O + prostaglandin A1 <=> prostaglandin E1 in the cytosol. HMR_1395 (EC 4.2.1.-), encoded by RPP14. PMID 234423.
- prostaglandin E1 <=> prostaglandin H1 in the cytosol. HMR_1394 (EC 5.3.99.3), encoded by PTGES3 or PTGES2. PMID 9732298, 9115911.
- GSH + prostaglandin A1 <=> S-(PGA1)-glutathione in the cytosol. HMR_1398 (EC 2.5.1.18), encoded by MGST1 or GSTO2 or GSTP1 or MGST2 or GSTZ1 or GSTM1 or MGST3 or GSTO1 or GSTM4 or GSTA4 or GSTK1 or GSTM2. PMID 9755286.

Genes: PTGES3, PTGES2, TBXAS1, RPP14, AKR1C3, DHRS4, CBR3, HPGD, FAAH, MGST1, GSTO2, GSTP1, MGST2, GSTZ1, GSTM1, MGST3, GSTO1, GSTM4, GSTA4, GSTK1, GSTM2

Subsystem: Prostaglandin biosynthesis